Reactions with no subsystem in Staphylococcus sciuri FDAARGOS 285
Subsystem of EMBL GEMs Staphylococcus sciuri FDAARGOS 285, a genome-scale metabolic model of Staphylococcus sciuri FDAARGOS 285. It holds 8 reactions and 6 genes.

- Reduced FMN + NADP+ → FMN + H+ + NADPH in the cytosol. NAD(P)H-flavin oxidoreductase (EC 1.5.1.39), encoded by WP_048541386.1.
- Acetoacetyl-CoA + Acetyl-CoA + H2O → CoA + H+ + Hydroxymethylglutaryl CoA in the cytosol. Hydroxymethylglutaryl CoA synthase (ir) (EC 2.3.3.10), encoded by WP_088592723.1.
- 2 H+ + 2 NADPH + Hydroxymethylglutaryl CoA → CoA + 2 NADP+ + R Mevalonate in the cytosol. Hydroxymethylglutaryl CoA reductase (ir) (EC 1.1.1.34), encoded by WP_084756125.1.
- 4-Hydroxy-2-oxopentanoate → Acetaldehyde + Pyruvate in the cytosol. HOPNTAL3 (EC 4.1.3.39), no gene assigned.
- (S)-2-Acetolactate + H+ + NADPH → (R)-2,3-Dihydroxy-3-methylbutanoate + NADP+ in the cytosol. Acetohydroxy acid isomeroreductase (EC 1.1.1.86), encoded by WP_058592479.1.
- CoA + NAD+ + 2R 2 Methyl 3 oxopropanoate → CO2 + NADH + Propanoyl-CoA in the cytosol. Methylmalonate semialdehyde dehydrogenase, encoded by WP_048541601.1.
- 3-Phospho-D-glycerate ⇌ D-Glycerate 2-phosphate in the cytosol. Phosphoglycerate mutase (EC 5.4.2.12), encoded by WP_088592483.1.
- 0.000215957 10-Formyltetrahydrofolate + 0.497466 L-Alanine + 0.000215957 S-Adenosyl-L-methionine + 0.286451 L-Arginine + 0.233442 L-Asparagine + 0.233442 L-Aspartate + 52.4155 ATP + 0.00504062 Calcium + 0.00504062 Chloride + 0.000557809 CoA + 9.68419e-05 Co2+ + 0.129292 CTP + 0.000686609 Cu2+ + 0.0886878 L-Cysteine + 0.0253397 DATP + 0.0261638 DCTP + 0.0261638 DGTP + 0.0253397 DTTP + 0.000215957 FAD + 0.00650293 Fe2+ + 0.00756142 Fe3+ + 0.254849 L-Glutamine + 0.254849 L-Glutamate + 0.59329 Glycine + 0.208303 GTP + 47.0666 H2O + 0.0917461 L-Histidine + 0.281354 L-Isoleucine + 0.189029 Potassium + 0.436303 L-Leucine + 0.332324 L-Lysine + 0.148832 L-Methionine + 0.00840103 Magnesium + 0.000215957 5,10-Methylenetetrahydrofolate + 0.000669178 Mn2+ + 9.68419e-05 Menaquinol 8 + 0.00177318 NAD+ + 0.000432883 NADP+ + 0.179414 L-Phenylalanine + 0.214074 L-Proline + 0.000215957 Pyridoxal 5'-phosphate + 0.000215957 Riboflavin + 0.208977 L-Serine + 0.004201 Sulfate + 0.000215957 5,6,7,8-Tetrahydrofolate + 0.000215957 Thiamine diphosphate + 0.245675 L-Threonine + 0.0550478 L-Tryptophan + 0.133541 L-Tyrosine + 0.0968419 Undecaprenyl-diphospho-N-acetylmuramoyl-(N-acetylglucosamine)-L-ala-D-glu-meso-2,6-diaminopimeloyl-D-ala-D-ala + 0.139553 UTP + 0.409798 L-Valine + 0.000330231 Zinc → 52.2462 ADP + 52.2462 H+ + 52.242 Phosphate + 0.749462 Diphosphate in the cytosol. Biomass reaction, no gene assigned.